HOT1A3_Genbank_annotations_parsed_by_Pathway_Tools_gapfill_model_SEED_model (wosnat/HOT1A3-model): Lysine biosynthesis
Organism: an organism or community that the file does not name
15 reactions and 8 genes.
The model file names no subsystems; reactions are grouped by the subsystem or pathway that their identifiers have in BiGG, VMH, KEGG or MetaCyc, so a group may be only a fragment of its pathway.

1. rxn03012 (rxn03012_c0), EC 3.5.99.-
   L-2-Amino-6-oxopimelate -> H2O + H+ + tetrahydrodipicolinate  (cytosol_0)
   Genes: unknown gene

2. Succinyl CoA 2 3 4 5 tetrahydropyridine 2 6 dicarboxylate N succinyltransferase (rxn03031_c0), EC 2.3.1.117
   H2O + Succinyl-CoA + tetrahydrodipicolinate -> CoA + N-Succinyl-L-2-amino-6-oxopimelate  (cytosol_0)
   Genes: ACZ81_RS04815

3. N Succinyl L 2 6 diaminoheptanedioate 2 oxoglutarate amino transferase (rxn03087_c0), EC 2.6.1.17
   L-Glutamate + N-Succinyl-L-2-amino-6-oxopimelate -> 2-Oxoglutarate + N-Succinyl-L-2,6-diaminopimelate  (cytosol_0)
   Genes: unknown gene

4. acetyl CoA 2 oxoglutarate C acetyltransferase thioester hydrolysing carboxymethyl forming (rxn00202_c0), EC 2.3.3.14, 4.1.3.21
   H2O + Acetyl-CoA + 2-Oxoglutarate -> CoA + Homocitrate + H+  (cytosol_0)
   Genes: unknown gene

5. 2-Hydroxybutane-1,2,4-tricarboxylate hydro-lyase (rxn02466_c0), EC 4.2.1.114
   Homocitrate -> H2O + cis-Homoaconitate  (cytosol_0)
   Genes: unknown gene

6. Homoisocitrate hydro-lyase (rxn03034_c0), EC 4.2.1.114, 4.2.1.36
   cis-Homoaconitate + H2O -> Homoisocitrate  (cytosol_0)
   Genes: unknown gene

7. 1R 2S 1 hydroxybutane 1 2 4 tricarboxylate NAD plus oxidoreductase decarboxylating (rxn01419_c0), EC 1.1.1.286, 1.1.1.87
   NAD + Homoisocitrate -> CO2 + NADH + 2-Oxoadipate  (cytosol_0)
   Genes: unknown gene

8. N-Succinyl-LL-2,6-diaminoheptanedioate amidohydrolase (rxn01973_c0), EC 3.5.1.18
   H2O + N-Succinyl-L-2,6-diaminopimelate <-> Succinate + LL-2,6-Diaminopimelate  (cytosol_0)
   Genes: ACZ81_RS07465 or ACZ81_RS13310

9. LL-2,6-Diaminoheptanedioate 2-epimerase (rxn01974_c0), EC 5.1.1.7
   LL-2,6-Diaminopimelate <-> meso-2,6-Diaminopimelate  (cytosol_0)
   Genes: ACZ81_RS00840

10. UDP N acetylmuramoyl L alanyl D glutamate L meso 2 6 diaminoheptanedioate gamma ligase ADP forming (rxn02011_c0), EC 6.3.2.13
   ATP + meso-2,6-Diaminopimelate + UDP-N-acetylmuramoyl-L-alanyl-D-glutamate -> ADP + Phosphate + H+ + UDP-N-acetylmuramoyl-L-alanyl-D-gamma-glutamyl-meso-2-6-diaminopimelate  (cytosol_0)
   Genes: ACZ81_RS14790

11. UDP N acetylmuramoyl L alanyl D glutamyl meso 2 6 diaminoheptanedioate D alanyl D alanine ligaseADP forming (rxn39472_c0)
   ATP + Ala-Ala + UDP-N-acetylmuramoyl-L-alanyl-D-gamma-glutamyl-meso-2-6-diaminopimelate <-> ADP + Phosphate + H+ + UDP-N-acetylmuramoyl-L-Ala-D-gamma-Glu-6-carboxy-L-Lys-(D-Ala)2  (cytosol_0)
   Genes: ACZ81_RS14785

12. UDP N acetylmuramoyl L alanyl D glutamyl meso 2 6 diaminoheptanedioate D alanyl D alanine ligaseADP forming (rxn03164_c0), EC 6.3.2.10, 6.3.2.15
   Ala-Ala + ATP + UDP-N-acetylmuramoyl-L-alanyl-D-gamma-glutamyl-meso-2-6-diaminopimelate -> H+ + ADP + Phosphate + UDP-N-acetylmuramoyl-L-alanyl-D-glutamyl-6-carboxy-L-lysyl-D-alanyl- D-alanine  (cytosol_0)
   Genes: unknown gene

13. meso 2 6 diaminoheptanedioate carboxy lyase L lysine forming (rxn00313_c0), EC 4.1.1.20
   H+ + meso-2,6-Diaminopimelate -> CO2 + L-Lysine  (cytosol_0)
   Genes: ACZ81_RS00845

14. L-aspartate-4-semialdehyde hydro-lyase [adding pyruvate and cyclizing; (2S,4S)-4-hydroxy-2,3,4,5-tetrahydrodipicolinate-forming] (rxn40037_c0), EC 4.3.3.7
   Pyruvate + L-Aspartate4-semialdehyde <-> H2O + H+ + (2S,4S)-4-Hydroxy-2,3,4,5-tetrahydrodipicolinate  (cytosol_0)
   Genes: ACZ81_RS10760

15. 2,3,4,5-Tetrahydrodipicolinate:NADP+ oxidoreductase (rxn02929_c0), EC 1.3.1.26
   NADPH + H+ + Dihydrodipicolinate -> NADP + tetrahydrodipicolinate  (cytosol_0)
   Genes: unknown gene

Genes: ACZ81_RS00840, ACZ81_RS14790, ACZ81_RS00845, ACZ81_RS04815, ACZ81_RS07465, ACZ81_RS13310, ACZ81_RS10760, ACZ81_RS14785